# Cardiolipin Biosynthesis CL(14:0/18:1(9Z)/20:2(11Z,14Z)/18:0) (SMP0298998)

Organism: Mus musculus
Category: Metabolite Pathway / Metabolic

## Reactions among these elements
1. Dihydroxyacetone phosphate + NADH => Glycerol 3-phosphate + NAD; catalyst: Glycerol-3-phosphate dehydrogenase [NAD(+)], cytoplasmic (Gpd1)
2. CDP-DG(14:0/18:1(9Z)) + Glycerol 3-phosphate => PGP(14:0/18:1(9Z)) + Cytidine monophosphate; catalyst: CDP-diacylglycerol--glycerol-3-phosphate 3-phosphatidyltransferase, mitochondrial
3. Tetradecanoyl-CoA  + Glycerol 3-phosphate => Coenzyme A + LysoPA(14:0/0:0); catalyst: Glycerol-3-phosphate acyltransferase (Gpam), glycerol-3-phosphate acyltransferase
4. LysoPA(14:0/0:0) + Oleoyl-CoA => Coenzyme A + PA(14:0/18:1(9Z)); catalyst: 1-Acyl-sn-glycerol-3-phosphate acyltransferase epsilon

## Proteins
Glycerol-3-phosphate dehydrogenase [NAD(+)], cytoplasmic (Gpd1, P13707); Glycerol-3-phosphate dehydrogenase [NAD(+)], cytoplasmic (Gpd1, Q5DTS5); 1-Acyl-sn-glycerol-3-phosphate acyltransferase epsilon (Agpat5, Q9D1E8); 1-acyl-sn-glycerol-3-phosphate acyltransferase epsilon (Agpat5, Q8CGN6); Phosphatidate cytidylyltransferase 2 (Cds2, Q99L43); Phosphatidate cytidylyltransferase 2 (Cds2, Q6NSU1); CDP-diacylglycerol--glycerol-3-phosphate 3-phosphatidyltransferase, mitochondrial (Pgs1, Q8BHF7); CDP-diacylglycerol--glycerol-3-phosphate 3-phosphatidyltransferase, mitochondrial (Pgs1, Q8R4R7); Phosphatidylglycerophosphatase and protein-tyrosine phosphatase 1 (Ptpmt1, Q66GT5); Phosphatidylglycerophosphatase and protein-tyrosine phosphatase 1 (Ptpmt1, Q9D622); Glycerol-3-phosphate acyltransferase; Cardiolipin synthase

## Genes in the diagram
Gpam, Crls1

## Metabolites
CDP-DG(14:0/18:1(9Z)); Coenzyme A; Cytidine monophosphate; Cytidine triphosphate; Dihydroxyacetone phosphate; Glycerol 3-phosphate; Hydrogen Ion; LysoPA(14:0/0:0); NAD; NADH; Oleoyl-CoA; PA(14:0/18:1(9Z)); PG(16:0/16:0); PGP(14:0/18:1(9Z)); Phosphate; Pyrophosphate; Tetradecanoyl-CoA ; Water

## Summary
Cardiolipin (CL) is an important component of the inner mitochondrial membrane where it constitutes about 20% of the total lipid composition. It is essential for the optimal function of numerous enzymes that are involved in mitochondrial energy metabolism (Wikipedia). Cardiolipin biosynthesis occurs mainly in the mitochondria, but there also exists an alternative synthesis route for CDP-diacylglycerol that takes place in the endoplasmic reticulum. This second route may supplement this pathway. All membrane-localized enzymes are coloured dark green in the image. First, dihydroxyacetone phosphate (or glycerone phosphate) from glycolysis is used by the cytosolic enzyme glycerol-3-phosphate dehydrogenase [NAD(+)] to synthesize sn-glycerol 3-phosphate. Second, the mitochondrial outer membrane enzyme glycerol-3-phosphate acyltransferase esterifies an acyl-group to the sn-1 position of sn-glycerol 3-phosphate to form 1-acyl-sn-glycerol 3-phosphate (lysophosphatidic acid or LPA). Third, the enzyme 1-acyl-sn-glycerol-3-phosphate acyltransferase converts LPA into phosphatidic acid (PA or 1,2-diacyl-sn-glycerol 3-phosphate) by esterifying an acyl-group to the sn-2 position of the glycerol backbone. PA is then transferred to the inner mitochondrial membrane to continue cardiolipin synthesis. Fourth, magnesium-dependent phosphatidate cytidylyltransferase catalyzes the conversion of PA into CDP-diacylglycerol. Fifth, CDP-diacylglycerol--glycerol-3-phosphate 3-phosphatidyltransferase synthesizes phosphatidylglycerophosphate (PGP). Sixth, phosphatidylglycerophosphatase and protein-tyrosine phosphatase dephosphorylates PGP to form phosphatidylglycerol (PG). Last, cardiolipin synthase catalyzes the synthesis of cardiolipin by transferring a phosphatidyl group from a second CDP-diacylglycerol to PG. It requires a divalent metal cation cofactor.

## References
PMID 3027100, PMID 3755721, PMID 3015943, PMID 1721057, PMID 16682971, PMID 16141072